One subsystem of Lactobacillus crispatus strain VMC1 (Tjmoutinho/Lactobacillus), a genome-scale metabolic model of Lactobacillus crispatus: 9 reactions and 7 genes.
The model file names no subsystems; reactions are grouped by the subsystem or pathway that their identifiers have in BiGG, VMH, KEGG or MetaCyc, so a group may be only a fragment of its pathway.

1. (R)-Mevalonate:NADP+ oxidoreductase (CoA acylating), EC 1.1.1.34
   2 NADPH + 2 H+ + HMG-CoA -> 2 NADP + CoA + Mevalonic acid  (cytosol)

2. ATP:(R)-mevalonate 5-phosphotransferase, EC 2.7.1.36
   ATP + Mevalonic acid <-> ADP + H+ + 5-phosphomevalonate  (cytosol)
   Genes: 47770__SBML_DOTSBML_DOT__peg.602 or 47770__SBML_DOTSBML_DOT__peg.1280

3. ATP:(R)-5-phosphomevalonate phosphotransferase, EC 2.7.4.2
   ATP + H+ + 5-phosphomevalonate <-> ADP + 5-diphosphomevalonate  (cytosol)
   Genes: 47770__SBML_DOTSBML_DOT__peg.604

4. ATP:(R)-5-diphosphomevalonate carboxy-lyase (adding ATP; isopentenyl-diphosphate-forming), EC 4.1.1.33
   ATP + 5-diphosphomevalonate -> ADP + Phosphate + CO2 + Isopentenyldiphosphate  (cytosol)
   Genes: 47770__SBML_DOTSBML_DOT__peg.603

5. Isopentenyl-diphosphate delta3-delta2-isomerase, EC 5.3.3.2
   Isopentenyldiphosphate <-> DMAPP  (cytosol)
   Genes: 47770__SBML_DOTSBML_DOT__peg.605

6. Dimethylallyl-diphosphate:isopentenyl-diphosphate, EC 2.5.1.1
   Isopentenyldiphosphate + DMAPP -> PPi + H+ + Geranyldiphosphate  (cytosol)
   Genes: 47770__SBML_DOTSBML_DOT__peg.1394

7. Geranyl-diphosphate:isopentenyl-diphosphate geranyltrans-transferase, EC 2.5.1.10
   Isopentenyldiphosphate + Geranyldiphosphate -> PPi + H+ + Farnesyldiphosphate  (cytosol)
   Genes: 47770__SBML_DOTSBML_DOT__peg.1394 or 47770__SBML_DOTSBML_DOT__peg.1394

8. Undecaprenyl diphosphate synthase, EC 2.5.1.31
   8 Isopentenyldiphosphate + Farnesyldiphosphate <-> 8 PPi + 8 H+ + Bactoprenyl diphosphate  (cytosol)
   Genes: 47770__SBML_DOTSBML_DOT__peg.127

9. (2E,6E)-farnesyl-diphosphate:isopentenyl-diphosphate farnesyltranstransferase (adding 3 isopentenyl units), EC 2.5.1.83
   3 Isopentenyldiphosphate + Farnesyldiphosphate -> 3 PPi + 3 H+ + all-trans-Hexaprenyl diphosphate  (cytosol)

Genes: 47770__SBML_DOTSBML_DOT__peg.605, 47770__SBML_DOTSBML_DOT__peg.603, 47770__SBML_DOTSBML_DOT__peg.602, 47770__SBML_DOTSBML_DOT__peg.1280, 47770__SBML_DOTSBML_DOT__peg.1394, 47770__SBML_DOTSBML_DOT__peg.604, 47770__SBML_DOTSBML_DOT__peg.127

Subsystem: Terpenoid backbone biosynthesis